One subsystem of Path2Models BMID000000141416, a genome-scale metabolic model of Enterococcus faecalis (strain ATCC 700802 / V583): 17 reactions and 26 genes.
The model assigns no subsystems; reactions are grouped by the KEGG pathway of their KEGG reaction, so a group may be only a fragment of its pathway. Arrows are two-way because the pipeline did not curate directions.

reaction | equation | compartment | EC | gene rule | PMID
UDP-N-acetylmuramoyl-L-alanyl-D-glutamyl-meso-2,6-diaminoheptanedioate:D-alanyl-D-alanine ligase(ADP-forming) | H(+) + UDP-N-acetylmuramoyl-L-alanyl-D-glutamyl-6-carboxy-L-lysyl-D-alanyl-D-alanine + ADP + phosphate <=> UDP-N-acetylmuramoyl-L-alanyl-D-gamma-glutamyl-meso-2,6-diaminoheptanedioate(4-) + ATP + D-alanyl-D-alanine | intracellular | 6.3.2.10, 6.3.2.15 | EF0845 or MetaCyc_GHI1_826_MONOMER | -
D-alanine:D-alanine ligase (ADP-forming) | H(+) + D-alanyl-D-alanine + ADP + phosphate <=> 2 D-alanine zwitterion + ATP | intracellular | 6.3.2.4 | EF0843 or MetaCyc_GHI1_824_MONOMER | -
UDP-N-acetylmuramoyl-L-alanyl-D-glutamyl-L-lysine:alanyl-D-alanine ligase (ADP-forming) | H(+) + ADP + UDP-N-acetyl-alpha-D-muramoyl-L-alanyl-gamma-D-glutamyl-L-lysyl-D-alanyl-D-alanine + phosphate <=> ATP + D-alanyl-D-alanine + UDP-N-acetylmuramoyl-L-alanyl-D-gamma-glutamyl-L-lysine(3-) | intracellular | 6.3.2.10 | EF0845 | -
UDP-N-acetylmuramoyl-L-alanyl-D-glutamate:L-lysine gamma-ligase (ADP-forming) | H(+) + ADP + UDP-N-acetylmuramoyl-L-alanyl-D-gamma-glutamyl-L-lysine(3-) + phosphate <=> ATP + L-lysinium(1+) + UDP-N-acetylmuramoyl-L-alanyl-D-glutamate(4-) | intracellular | 6.3.2.7 | MetaCyc_GHI1_656_MONOMER | -
UDP-N-acetylmuramoyl-L-alanyl-D-glutamate:(L)-meso-2,6-diaminoheptanedioate gamma-ligase (ADP-forming) | H(+) + UDP-N-acetylmuramoyl-L-alanyl-D-gamma-glutamyl-meso-2,6-diaminoheptanedioate(4-) + ADP + phosphate <=> ATP + meso-2,6-diaminopimelic acid dizwitterion + UDP-N-acetylmuramoyl-L-alanyl-D-glutamate(4-) | intracellular | 6.3.2.13 | EF0668 or EF2585 or MetaCyc_GHI1_656_MONOMER | -
UDP-N-acetylmuramoyl-L-alanine:D-glutamate ligase(ADP-forming) | H(+) + ADP + phosphate + UDP-N-acetylmuramoyl-L-alanyl-D-glutamate(4-) <=> UDP-N-acetylmuramoyl-L-alaninate(3-) + ATP + D-glutamate | intracellular | 6.3.2.9 | EF0993 or MetaCyc_GHI1_969_MONOMER | -
UDP-N-acetylmuramate:L-alanine ligase (ADP-forming) | H(+) + UDP-N-acetylmuramoyl-L-alaninate(3-) + ADP + phosphate <=> ATP + L-alanine zwitterion + UDP-N-acetyl-alpha-D-muramate | intracellular | 6.3.2.8 | EF1908 or MetaCyc_GHI1_1874_MONOMER | -
UDP-N-acetylmuramate:NADP+ oxidoreductase | H(+) + NADH(2-) + UDP-N-acetyl-3-O-(1-carboxylatovinyl)-alpha-D-glucosamine <=> UDP-N-acetyl-alpha-D-muramate + NAD(+) | intracellular | 1.1.1.158 | EF2489 or EF2733 | -
UDP-N-acetylmuramate:NADP+ oxidoreductase | H(+) + UDP-N-acetyl-3-O-(1-carboxylatovinyl)-alpha-D-glucosamine + NADPH <=> NADP(+) + UDP-N-acetyl-alpha-D-muramate | intracellular | 1.1.1.158 | EF2489 or EF2733 or MetaCyc_GHI1_2670_MONOMER | -
undecaprenyl-diphosphate phosphohydrolase | H2O + Undecaprenyl diphosphate <=> H(+) + ditrans,octacis-undecaprenyl phosphate + phosphate | intracellular | 3.6.1.27 | EF2439 or MetaCyc_GHI1_2389_MONOMER | -
UDPMurAc(oyl-L-Ala-D-gamma-Glu-L-Lys-D-Ala-D-Ala):undecaprenyl-phosphate phospho-N-acetylmuramoyl-pentapeptide-transferase | undecaprenyldiphosphonato-N-acetylmuramoyl-L-alanyl-D-gamma-glutamyl-L-lysyl-D-alanyl-D-alanine + UMP(2-) <=> UDP-N-acetyl-alpha-D-muramoyl-L-alanyl-gamma-D-glutamyl-L-lysyl-D-alanyl-D-alanine + ditrans,octacis-undecaprenyl phosphate | intracellular | 2.7.8.13 | EF0992 | -
UDP-N-acetylmuramoyl-L-alanyl-gamma-D-glutamyl-meso-2,6-diaminopimeloyl-D-alanyl-D-alanine:undecaprenyl-phosphate phospho-N-acetylmuramoyl-pentapeptide-transferase | UDP-N-acetylmuramoyl-L-alanyl-D-glutamyl-6-carboxy-L-lysyl-D-alanyl-D-alanine + ditrans,octacis-undecaprenyl phosphate <=> N-acetylmuramoyl-L-alanyl-D-glutamyl-meso-2,6-diaminopimelyl-D-alanyl-D-alanine-diphosphoundecaprenol + UMP(2-) | intracellular | 2.7.8.13 | EF0992 or MetaCyc_GHI1_968_MONOMER | -
UDP-N-acetyl-D-glucosamine:undecaprenyl-diphospho-N-acetylmuramoyl-L-alanyl-gamma-D-glutamyl-meso-2,6-diaminopimeloyl-D-alanyl-D-alanine 4-beta-N-acetylglucosaminlytransferase | H(+) + N-acetylmuramoyl-L-alanyl-D-glutamyl-meso-2,6-diaminopimelyl-D-alanyl-D-alanine-diphosphoundecaprenyl-N-acetylglucosamine + UDP <=> N-acetylmuramoyl-L-alanyl-D-glutamyl-meso-2,6-diaminopimelyl-D-alanyl-D-alanine-diphosphoundecaprenol + UDP-N-acetyl-alpha-D-glucosamine(2-) | intracellular | 2.4.1.227 | EF0994 or MetaCyc_GHI1_970_MONOMER | -
Phosphoenolpyruvate:UDP-N-acetyl-D-glucosamine 1-carboxyvinyl-transferase | UDP-N-acetyl-alpha-D-glucosamine(2-) + phosphoenolpyruvate <=> UDP-N-acetyl-3-O-(1-carboxylatovinyl)-alpha-D-glucosamine + phosphate | intracellular | 2.5.1.7 | EF1169 or EF2605 or MetaCyc_GHI1_2548_MONOMER or MetaCyc_GHI1_1159_MONOMER | -
UDP-N-acetyl-D-glucosamine:N-acetyl-alpha-D-muramyl(oyl-L-Ala-gamma-D-Glu-L-Lys-D-Ala-D-Ala)-diphosphoundecaprenol 4-beta-N-acetylglucosaminlytransferase | H(+) + undecaprenyldiphosphonato-N-acetyl-(N-acetylglucosaminyl)muramoyl-L-alanyl-gamma-D-glutamyl-L-lysyl-D-alanyl-D-alanine + UDP <=> undecaprenyldiphosphonato-N-acetylmuramoyl-L-alanyl-D-gamma-glutamyl-L-lysyl-D-alanyl-D-alanine + UDP-N-acetyl-alpha-D-glucosamine(2-) | intracellular | 2.4.1.227 | EF0994 or MetaCyc_GHI1_970_MONOMER | -
L-alanyl-tRNA:undecaprenyl-diphospho-N-acetylmuramoyl-(N-acetylglucosamine)-L-alanyl-gamma-D-glutamyl-L-lysyl-(L-alanyl)-D-alanyl-D-alanine alanyltransferase | Undecaprenyl-diphospho-N-acetylmuramoyl-(N-acetylglucosamine)-L-alanyl-gamma-D-glutamyl-L-lysyl-(L-alanyl-L-alanyl)-D-alanyl-D-alanine + tRNA(Ala) <=> Undecaprenyl-diphospho-N-acetylmuramoyl-(N-acetylglucosamine)-L-alanyl-gamma-D-glutamyl-L-lysyl-(L-alanyl)-D-alanyl-D-alanine + Ala-tRNA(Ala) | intracellular | 2.3.2.- | EF2150 | -
L-alanyl-tRNA:undecaprenyl-diphospho-N-acetylmuramoyl-(N-acetylglucosamine)-L-alanyl-gamma-D-glutamyl-L-lysyl-D-alanyl-D-alanine N6-alanyltransferase | undecaprenyldiphosphonato-N-acetyl-(N-acetylglucosaminyl)muramoyl-L-alanyl-gamma-D-glutamyl-L-lysyl-D-alanyl-D-alanine + Ala-tRNA(Ala) <=> Undecaprenyl-diphospho-N-acetylmuramoyl-(N-acetylglucosamine)-L-alanyl-gamma-D-glutamyl-L-lysyl-(L-alanyl)-D-alanyl-D-alanine + tRNA(Ala) | intracellular | 2.3.2.10 | EF2658 | -

Genes: EF0845, MetaCyc_GHI1_826_MONOMER, EF0668, EF2585, MetaCyc_GHI1_656_MONOMER, EF1908, MetaCyc_GHI1_1874_MONOMER, EF0993, MetaCyc_GHI1_969_MONOMER, EF0843, MetaCyc_GHI1_824_MONOMER, EF1169, EF2605, MetaCyc_GHI1_2548_MONOMER, MetaCyc_GHI1_1159_MONOMER, EF2489, EF2733, MetaCyc_GHI1_2670_MONOMER, EF2439, MetaCyc_GHI1_2389_MONOMER, EF0994, MetaCyc_GHI1_970_MONOMER, EF0992, MetaCyc_GHI1_968_MONOMER, EF2150, EF2658

Subsystem: Peptidoglycan biosynthesis